AGORA2 Acinetobacter baumannii ATCC 17978: Fructose and mannose metabolism
Organism: Acinetobacter baumannii ATCC 17978
3 reactions and 4 genes.

- D-Fructose 1-phosphate ⇌ Dihydroxyacetone phosphate + D-Glyceraldehyde in the cytosol. D-Fructose 1-Phosphate D-Glyceraldehyde-3-Phosphate-Lyase (EC 4.1.2.13), encoded by Acinetobacter_baumannii_ATCC_17978__.RAST.CDS.2984. Rhea 30854; KEGG R02568; MetaNetX MNXR99460.
- D-Mannose 1-phosphate ⇌ D-Mannose 6-phosphate in the cytosol. Phosphomannomutase (EC 5.4.2.8), encoded by Acinetobacter_baumannii_ATCC_17978__.RAST.CDS.2251 or Acinetobacter_baumannii_ATCC_17978__.RAST.CDS.1340. Rhea 11143; KEGG R01818; MetaNetX MNXR101729.
- D-Mannose 6-phosphate ⇌ D-Fructose 6-phosphate in the cytosol. Mannose-6-Phosphate Isomerase (EC 5.3.1.8), encoded by Acinetobacter_baumannii_ATCC_17978__.RAST.CDS.2318. KEGG R01819; MetaNetX MNXR101382.